One subsystem of Shigella_dysenteriae_M131649_SEED_model (yw595/SEED), a genome-scale metabolic model of Shigella dysenteriae M131649: 7 reactions and 13 genes.

1. Phosphoenolpyruvate:D-erythrose-4-phosphate, EC 4.1.2.15
   H2O + Phosphoenolpyruvate + D-Erythrose4-phosphate => Phosphate + H+ + DAHP  (cytosol)
   Genes: (peg.3575) or (peg.4844) or (peg.4845) or (peg.4846) or (peg.5430)

2. 2-Dehydro-3-deoxy-D-arabino-heptonate 7-phosphate phosphate-lyase, EC 4.2.3.4
   DAHP => Phosphate + H+ + 5-Dehydroquinate  (cytosol)
   Genes: peg.4688

3. 3-Dehydroquinate hydro-lyase, EC 4.2.1.10
   5-Dehydroquinate => H2O + 3-Dehydroshikimate  (cytosol)
   Genes: peg.798

4. Shikimate:NADP+ 5-oxidoreductase, EC 1.1.1.282
   NADP + Shikimate <=> NADPH + H+ + 3-Dehydroshikimate  (cytosol)
   Genes: (peg.5122) or (peg.800)

5. ATP:shikimate 3-phosphotransferase, EC 2.7.1.71
   ATP + Shikimate <=> ADP + 3-phosphoshikimate  (cytosol)
   Genes: (peg.4687) or (peg.1892)

6. Phosphoenolpyruvate:3-phosphoshikimate, EC 2.5.1.19
   Phosphoenolpyruvate + 3-phosphoshikimate <=> Phosphate + H+ + 5-O--1-Carboxyvinyl-3-phosphoshikimate  (cytosol)
   Genes: peg.2170

7. 5-O-(1-Carboxyvinyl)-3-phosphoshikimate phosphate-lyase, EC 4.2.3.5
   5-O--1-Carboxyvinyl-3-phosphoshikimate => Phosphate + H+ + Chorismate  (cytosol)
   Genes: peg.461

Subsystem: Common Pathway For Synthesis of Aromatic Compounds (DAHP synthase to chorismate)